(aminomethyl)phosphonate degradation in an organism or community that the file does not name
Subsystem of L_lactis_310 (DriesClose/Validation-PaRMMoSaHN), a genome-scale metabolic model of an organism or community that the file does not name. It holds 6 reactions and 5 genes.

1. diphosphate phosphohydrolase, EC 3.6.1.1
   H2O + PPi => 2 Phosphate + H+  (cytosol)
   Genes: MAHDIM_10275
   KEGG R00004; MetaNetX MNXR100808

2. Triphosphate phosphohydrolase, EC 3.6.1.1
   H2O + Triphosphate => PPi + Phosphate + H+  (cytosol)
   Genes: MAHDIM_10275
   KEGG R00138; MetaNetX MNXR103069

3. AMP:diphosphate phospho-D-ribosyltransferase, EC 2.4.2.7
   PRPP + Adenine => PPi + H+ + AMP  (cytosol)
   Genes: MAHDIM_00525 or MAHDIM_03675 or MAHDIM_08255
   KEGG R00190; MetaNetX MNXR95482

4. GMP:diphosphate 5-phospho-alpha-D-ribosyltransferase, EC 2.4.2.7
   PRPP + Guanine => PPi + H+ + GMP  (cytosol)
   Genes: MAHDIM_00525 or MAHDIM_03675 or MAHDIM_06525 or MAHDIM_08255
   KEGG R01229; MetaNetX MNXR100409

5. 1-(5'-Phosphoribosyl)-5-amino-4-imidazolecarboxamide:pyrophosphate phosphoribosyltransferase, EC 2.4.2.7
   PRPP + 5-Amino-4-imidazolecarboxyamide => PPi + H+ + AICAR  (cytosol)
   Genes: MAHDIM_03675
   KEGG R04378; MetaNetX MNXR95483

6. adenine phosphoribosyltransferase, EC 2.4.2.7
   PPi + H+ + AICAR <=> PRPP + C04051  (cytosol)
   Genes: MAHDIM_03675
   KEGG R04378; MetaNetX MNXR95483

Genes: MAHDIM_10275, MAHDIM_00525, MAHDIM_03675, MAHDIM_08255, MAHDIM_06525